thiamine salvage IV (yeast) in Odoribacter splanchnicus DSM 20712
Subsystem of Generated by homology with MetaCyc database (JunGeng/Microbiota-D3), a genome-scale metabolic model of Odoribacter splanchnicus DSM 20712. It holds 3 reactions and 1 gene.

reaction | equation | compartment | EC | gene rule | PMID
HMP kinase;4-amino-2-methyl-5-hydroxymethylpyrimidine kinase;hydroxymethylpyrimidine (HMP) kinase | ATP + 4-amino-2-methyl-5-pyrimidinemethanol -> ADP + 4-amino-2-methyl-5-(phosphooxymethyl)pyrimidine + H+ | system | 2.7.1.49 | CKW01_RS03140 | -
4-amino-2-methyl-5-phosphomethylpyrimidine kinase;HMP-P kinase;4-amino-2-methyl-5-hydroxymethylpyrimidine phosphate kinase;hydroxymethylpyrimidine phosphate (HMP-P) kinase | 4-amino-2-methyl-5-(phosphooxymethyl)pyrimidine + ATP -> ADP + 4-amino-2-methyl-5-(diphosphooxymethyl)pyrimidine | system | 2.7.4.7 | CKW01_RS03140 | -
TMP diphosphorylase;thiamine-phosphate diphosphorylase;thiamine monophosphate pyrophosphorylase;thiamine phosphate synthase | 4-amino-2-methyl-5-(diphosphooxymethyl)pyrimidine + H+ + 4-methyl-5-(2-phosphooxyethyl)thiazole -> diphosphate + thiamine phosphate | system | 2.5.1.3 | CKW01_RS03140 | -